De Novo Triacylglycerol Biosynthesis TG(15:0/20:0/18:3(6Z,9Z,12Z)) (SMP0151458)

Organism: Bos taurus
Category: Metabolite Pathway / Metabolic
Propagated by homology from SMP0017038

Description:
A triglyceride (TG, triacylglycerol, TAG, or triacylglyceride) is an ester derived from glycerol and three fatty acids. Triglycerides are the main constituents of body fat in humans and other animals, as well as vegetable fat. They are also present in the blood to enable the bidirectional transference of adipose fat and blood glucose from the liver, and are a major component of human skin oils. (Wikipedia) De novo biosynthesis of triglycerides is also known as the phosphatidic acid pathway, and it is mainly associated with the liver and adipose tissue. All membrane-localized enzymes are coloured dark green in the image. First, dihydroxyacetone phosphate (or glycerone phosphate) from glycolysis is used by the cytosolic enzyme glycerol-3-phosphate dehydrogenase [NAD(+)] to synthesize sn-glycerol 3-phosphate. Second, the mitochondrial outer membrane enzyme glycerol-3-phosphate acyltransferase esterifies an acyl-group to the sn-1 position of sn-glycerol 3-phosphate to form 1-acyl-sn-glycerol 3-phosphate (lysophosphatidic acid or LPA). The next three steps are localized to the endoplasmic reticulum membrane. The enzyme 1-acyl-sn-glycerol-3-phosphate acyltransferase converts LPA into phosphatidic acid (1,2-diacyl-sn-glycerol 3-phosphate) by esterifying an acyl-group to the sn-2 position of the glycerol backbone. Next, magnesium-dependent phosphatidate phosphatase catalyzes the conversion of phosphatidic acid into diacylglycerol. Last, the enzyme diacylglycerol O-acyltransferase synthesizes triacylglycerol from diacylglycerol and a fatty acyl-CoA.

Proteins:
Glycerol-3-phosphate dehydrogenase [NAD(+)], cytoplasmic (GPD1, Q5EA88)

Metabolites:
Coenzyme A; DG(15:0/20:0/0:0); Dihydroxyacetone phosphate; Eicosanoyl-CoA; Glycerol 3-phosphate; Hydrogen Ion; LysoPA(15:0/0:0); NAD; NADH; PA(15:0/20:0); Pentadecanoyl-CoA; Phosphate; TG(15:0/20:0/18:3(6Z,9Z,12Z)); Water; γ-Linolenoyl-CoA

Reactions among these elements:
1. Dihydroxyacetone phosphate + NADH => Glycerol 3-phosphate + NAD; catalysed by Glycerol-3-phosphate dehydrogenase [NAD(+)], cytoplasmic (GPD1)
2. Pentadecanoyl-CoA + Glycerol 3-phosphate => Coenzyme A + LysoPA(15:0/0:0); catalysed by Glycerol-3-phosphate acyltransferase (GNPAT), glycerol-3-phosphate acyltransferase
3. LysoPA(15:0/0:0) + Eicosanoyl-CoA => Coenzyme A + PA(15:0/20:0); catalysed by 1-Acyl-sn-glycerol-3-phosphate acyltransferase (AGPAT1)
4. PA(15:0/20:0) + Water => DG(15:0/20:0/0:0) + Phosphate; catalysed by Phosphatidate phosphatase
5. DG(15:0/20:0/0:0) + γ-Linolenoyl-CoA => TG(15:0/20:0/18:3(6Z,9Z,12Z)) + Coenzyme A; catalysed by Diacylglycerol O-acyltransferase

References:
PMID 16305752, PMID 16276094, PMID 11860120, PMID 19393038, PMID 11827942, PMID 12077321